Organism: Saccharomyces cerevisiae S288C
Source: YMDB

Proteins:
Probable 1-acyl-sn-glycerol-3-phosphate acyltransferase (SLC1, YDL052C, P33333); Glycerol-3-phosphate O-acyltransferase 1 (GPT1, YBL011W, P32784); Glycerol-3-phosphate O-acyltransferase 2 (GPT2, YKR067W, P36148); Lysophospholipid acyltransferase (ALE1, YOR175C, Q08548); CDP-diacylglycerol--glycerol-3-phosphate 3-phosphatidyltransferase (PGS1, YCL004W, P25578); Phosphatidate cytidylyltransferase (CDS1, YBR029C, P38221); Cardiolipin synthase (CRD1, YDL142C, Q07560); Lipase 5 (TGL5, YOR081C, Q12043); Lipase 4 (TGL4, YKR089C, P36165); Phosphatidylglycerophosphatase GEP4, mitochondrial (GEP4, YHR100C, P38812); Taz1p (N1NWI7); Cld1p (N1P9W4); Mitochondrial distribution and morphology protein 35 (MDM35, YKL053C-A, O60200); Mitochondrial distribution and morphology protein 10 (MDM10, YAL010C, P18409); Maintenance of mitochondrial morphology protein 1 (MMM1, YLL006W, P41800); Mitochondrial distribution and morphology protein 34 (MDM34, YGL219C, P53083); Phosphatidate cytidylyltransferase, mitochondrial (TAM41, YGR046W, P53230); Protein UPS1, mitochondrial (UPS1, YLR193C, Q05776); Lysophosphatidic acid:oleoyl-CoA acyltransferase 1 (LOA1, YPR139C, Q06508); Mitochondrial distribution and morphology protein 12 (MDM12, YOL009C, Q92328)

Metabolites:
Coenzyme A; Glycerol 3-phosphate; Pyrophosphate; LPA(16:0/0:0); Cytidine triphosphate; Palmityl-CoA; Dihydroxyacetone phosphate; Cytidine monophosphate; NADPH; NADP; hexadec-2-enoyl-CoA; palmitoyl-CoA; hydron; water; phosphate; PA(16:0/16:1(9Z)); CL(10:0/12:0/15:0/25:1(9Z)); 1-MLCL(0:0/16:0/16:0/16:0); 2-MLCL(16:0/16:0/16:0/0:0); CDP-DG(10:0/12:0); CDP-DG(15:0/25:1(9Z)); PA(10:0/12:0); PGP(16:0/16:0); PG(16:0/16:0); Glycerone phosphate

Reactions of these enzymes among the pathway's metabolites:
1. PA(10:0/12:0) + Hydrogen Ion + Cytidine triphosphate => Pyrophosphate + CDP-DG(10:0/12:0); enzyme: Phosphatidate cytidylyltransferase (CDS1), Phosphatidate cytidylyltransferase, mitochondrial (TAM41)
2. CDP-DG(10:0/12:0) + Glycerol 3-phosphate => PGP(16:0/16:0) + Hydrogen Ion + Cytidine monophosphate; enzyme: CDP-diacylglycerol--glycerol-3-phosphate 3-phosphatidyltransferase (PGS1)
3. PGP(16:0/16:0) + water => phosphate + PG(16:0/16:0); enzyme: Phosphatidylglycerophosphatase GEP4, mitochondrial (GEP4)
4. PG(16:0/16:0) + CDP-DG(15:0/25:1(9Z)) => Cytidine monophosphate + Hydrogen Ion + CL(10:0/12:0/15:0/25:1(9Z)); enzyme: Cardiolipin synthase (CRD1)
5. CL(10:0/12:0/15:0/25:1(9Z)) => 1-MLCL(0:0/16:0/16:0/16:0); enzyme: Cld1p (N1P9W4)
6. 2-MLCL(16:0/16:0/16:0/0:0) => CL(10:0/12:0/15:0/25:1(9Z)); enzyme: Taz1p (N1NWI7)

Pathway: Cardiolipin Biosynthesis CL(10:0/12:0/15:0/25:1(9Z)) (PW003784)